# Cardiolipin Biosynthesis CL(14:0/18:0/18:1(11Z)/20:0) (SMP0096716, PW097739)

Organism: Drosophila melanogaster
Category: Metabolic

## Summary
Cardiolipin (CL) is an important component of the inner mitochondrial membrane where it constitutes about 20% of the total lipid composition. It is essential for the optimal function of numerous enzymes that are involved in mitochondrial energy metabolism (Wikipedia). Cardiolipin biosynthesis occurs mainly in the mitochondria, but there also exists an alternative synthesis route for CDP-diacylglycerol that takes place in the endoplasmic reticulum. This second route may supplement this pathway. All membrane-localized enzymes are coloured dark green in the image. First, dihydroxyacetone phosphate (or glycerone phosphate) from glycolysis is used by the cytosolic enzyme glycerol-3-phosphate dehydrogenase [NAD(+)] to synthesize sn-glycerol 3-phosphate. Second, the mitochondrial outer membrane enzyme glycerol-3-phosphate acyltransferase esterifies an acyl-group to the sn-1 position of sn-glycerol 3-phosphate to form 1-acyl-sn-glycerol 3-phosphate (lysophosphatidic acid or LPA). Third, the enzyme 1-acyl-sn-glycerol-3-phosphate acyltransferase converts LPA into phosphatidic acid (PA or 1,2-diacyl-sn-glycerol 3-phosphate) by esterifying an acyl-group to the sn-2 position of the glycerol backbone. PA is then transferred to the inner mitochondrial membrane to continue cardiolipin synthesis. Fourth, magnesium-dependent phosphatidate cytidylyltransferase catalyzes the conversion of PA into CDP-diacylglycerol. Fifth, CDP-diacylglycerol--glycerol-3-phosphate 3-phosphatidyltransferase synthesizes phosphatidylglycerophosphate (PGP). Sixth, phosphatidylglycerophosphatase and protein-tyrosine phosphatase dephosphorylates PGP to form phosphatidylglycerol (PG). Last, cardiolipin synthase catalyzes the synthesis of cardiolipin by transferring a phosphatidyl group from a second CDP-diacylglycerol to PG. It requires a divalent metal cation cofactor.

## Reactions and transport
1. NADH + Dihydroxyacetone phosphate + Hydrogen Ion => NAD + Glycerol 3-phosphate; catalysed by Glycerol-3-phosphate dehydrogenase [NAD(+)], cytoplasmic (Gpdh)
2. Tetradecanoyl-CoA + Glycerol 3-phosphate => Coenzyme A + LPA(14:0/0:0); catalysed by BcDNA.GH07066 (mino)
3. Stearoyl-CoA + LPA(14:0/0:0) => Coenzyme A + PA(14:0/18:0); catalysed by 1-acyl-sn-glycerol-3-phosphate acyltransferase (Agpat1)
4. Transport: PA(14:0/18:0) [Mitochondrial Outer Membrane] => PA(14:0/18:0) [Mitochondrial Inner Membrane]
5. Cytidine triphosphate + PA(14:0/18:0) => CDP-DG(14:0/18:0) + Pyrophosphate; catalysed by Phosphatidate cytidylyltransferase (CdsA-RA); EC 2.7.7.41
6. CDP-DG(14:0/18:0) + Glycerol 3-phosphate => Cytidine monophosphate + PGP(14:0/18:0); catalysed by CDP-diacylglycerol--glycerol-3-phosphate 3-phosphatidyltransferase (PL D); EC 2.7.8.5
7. Water + PGP(14:0/18:0) => PG(14:0/18:0) + Phosphate; catalysed by Phosphatidylglycerophosphatase and protein-tyrosine phosphatase 1 (PTPMT1)
8. PG(14:0/18:0) + CDP-DG(18:1(11Z)/20:0) => Cytidine monophosphate + CL(14:0/18:0/18:1(11Z)/20:0); catalysed by Probable cardiolipin synthase (CMP-forming) (CLS)

## Linked pathways
Glycolysis via Dihydroxyacetone phosphate

## Proteins
Phosphatidate cytidylyltransferase (CdsA-RA, B6IDT4); BcDNA.GH07066 (mino, Q9Y137); 1-acyl-sn-glycerol-3-phosphate acyltransferase (Agpat1, Q9VYJ4); Glycerol-3-phosphate dehydrogenase [NAD(+)], cytoplasmic (Gpdh, Q9VML0); CDP-diacylglycerol--glycerol-3-phosphate 3-phosphatidyltransferase (PL D, Q9VE36); Phosphatidylglycerophosphatase and protein-tyrosine phosphatase 1 (PTPMT1, Q9VCI6); Probable cardiolipin synthase (CMP-forming) (CLS, Q9VBN4)

## Metabolites
CDP-DG(14:0/18:0); CDP-DG(18:1(11Z)/20:0); CL(14:0/18:0/18:1(11Z)/20:0); Coenzyme A; Cytidine monophosphate; Cytidine triphosphate; Dihydroxyacetone phosphate; Glycerol 3-phosphate; Hydrogen Ion; LPA(14:0/0:0); NAD; NADH; PA(14:0/18:0); PG(14:0/18:0); PGP(14:0/18:0); Phosphate; Pyrophosphate; Stearoyl-CoA; Tetradecanoyl-CoA; Water